Pathway: Fatty acid biosynthesis - Pyrococcus furiosus COM1
KEGG pathway pfi00061
Organism: Pyrococcus furiosus COM1 (Prokaryotes > Archaea > Methanobacteriota > Pyrococcus)
The steps and any description are KEGG's general ones. This genome's genes are matched to them by orthology.
Class: Metabolism > Lipid metabolism

[Reactions]
  Acetoacetyl-[acp] <=> (3R)-3-Hydroxybutanoyl-[acyl-carrier protein]. (3R)-3-Hydroxybutanoyl-[acyl-carrier protein] + NADP+ <=> Acetoacetyl-[acp] + NADPH + H+ (R04533, EC 1.1.1.100). Catalysed by 3-oxoacyl-[acyl-carrier protein] reductase: PFC_07455.
  3-Oxohexanoyl-[acp] <=> (3R)-3-Hydroxyhexanoyl-[acyl-carrier protein]. (3R)-3-Hydroxyhexanoyl-[acyl-carrier protein] + NADP+ <=> 3-Oxohexanoyl-[acp] + NADPH + H+ (R04953, EC 1.1.1.100). Catalysed by 3-oxoacyl-[acyl-carrier protein] reductase: PFC_07455.
  3-Oxooctanoyl-[acp] <=> (3R)-3-Hydroxyoctanoyl-[acyl-carrier protein]. (3R)-3-Hydroxyoctanoyl-[acyl-carrier protein] + NADP+ <=> 3-Oxooctanoyl-[acp] + NADPH + H+ (R04536, EC 1.1.1.100). Catalysed by 3-oxoacyl-[acyl-carrier protein] reductase: PFC_07455.
  3-Oxodecanoyl-[acp] <=> (3R)-3-Hydroxydecanoyl-[acyl-carrier protein]. (3R)-3-Hydroxydecanoyl-[acyl-carrier protein] + NADP+ <=> 3-Oxodecanoyl-[acp] + NADPH (R04534, EC 1.1.1.100). Catalysed by 3-oxoacyl-[acyl-carrier protein] reductase: PFC_07455.
  3-Oxododecanoyl-[acp] <=> (3R)-3-Hydroxydodecanoyl-[acyl-carrier protein]. (3R)-3-Hydroxydodecanoyl-[acyl-carrier protein] + NADP+ <=> 3-Oxododecanoyl-[acp] + NADPH + H+ (R04964, EC 1.1.1.100). Catalysed by 3-oxoacyl-[acyl-carrier protein] reductase: PFC_07455.
  3-Oxotetradecanoyl-[acp] <=> (3R)-3-Hydroxytetradecanoyl-[acyl-carrier protein]. (3R)-3-Hydroxytetradecanoyl-[acyl-carrier protein] + NADP+ <=> 3-Oxotetradecanoyl-[acp] + NADPH + H+ (R04566, EC 1.1.1.100). Catalysed by 3-oxoacyl-[acyl-carrier protein] reductase: PFC_07455.
  3-Oxohexadecanoyl-[acp] <=> (3R)-3-Hydroxypalmitoyl-[acyl-carrier protein]. (3R)-3-Hydroxypalmitoyl-[acyl-carrier protein] + NADP+ <=> 3-Oxohexadecanoyl-[acp] + NADPH + H+ (R04543, EC 1.1.1.100). Catalysed by 3-oxoacyl-[acyl-carrier protein] reductase: PFC_07455.
  3-Oxoacyl-[acyl-carrier protein] <=> (3R)-3-Hydroxyacyl-[acyl-carrier protein]. (3R)-3-Hydroxyacyl-[acyl-carrier protein] + NADP+ <=> 3-Oxoacyl-[acyl-carrier protein] + NADPH + H+ (R02767, EC 1.1.1.100). Catalysed by 3-oxoacyl-[acyl-carrier protein] reductase: PFC_07455.
  3-Oxostearoyl-[acp] <=> (3R)-3-Hydroxyoctadecanoyl-[acyl-carrier protein]. 3-Oxostearoyl-[acp] + NADPH + H+ <=> (3R)-3-Hydroxyoctadecanoyl-[acyl-carrier protein] + NADP+ (R07763, EC 1.1.1.100). Catalysed by 3-oxoacyl-[acyl-carrier protein] reductase: PFC_07455.
